Plant polysaccharide degradation in Escherichia coli TT12B
Subsystem of AGORA2 Escherichia coli TT12B, a genome-scale metabolic model of Escherichia coli TT12B, version 2.01. It holds 3 reactions and 1 gene.

reaction | equation | compartment | EC | gene rule | PMID
a-galactosidase (melibiose) | H2O + Melibiose => D-Galactose + D-glucose | cytosol | 3.2.1.22 | BC50_RS00785 | -
a-galactosidase (stachyose) | H2O + Stachyose <=> D-Galactose + Raffinose | cytosol | 3.2.1.22 | BC50_RS00785 | -
Raffinose galactohydrolase | H2O + Raffinose => D-Galactose + Sucrose | cytosol | 3.2.1.22 | BC50_RS00785 | -